Pathway: Nucleotide excision repair - Glaesserella parasuis KL0318
KEGG pathway hpak03420
Organism: Glaesserella parasuis KL0318 (Prokaryotes > Bacteria > other Gammaproteobacteria > Glaesserella)
Derived from the reference map by orthology, which does not show that the pathway is active here.
Class: Genetic Information Processing > Replication and repair

Genes
- JT17_04795: transcription-repair coupling factor [K03723; EC 5.6.2.4]
- JT17_01735: excinuclease ABC subunit A [K03701]
- JT17_03985: excinuclease ABC subunit B [K03702]
- uvrC (JT17_10965): excinuclease ABC subunit C [K03703]
- uvrD (JT17_09655): DNA-dependent helicase II [K03657; EC 5.6.2.4]
- JT17_02690: DNA polymerase I [K02335; EC 2.7.7.7]
- ligA (JT17_03575): NAD-dependent DNA ligase LigA [K01972; EC 6.5.1.2]
